AGORA 1.03 Listeria monocytogenes FSL R2-561: Glycerophospholipid metabolism (part 2 of 2)
Organism: Listeria monocytogenes FSL R2-561
164 reactions and 20 genes.

- 1,2-Dianteisoheptadecanoyl-sn-glycerol + UDPglucose <=> H+ + Monoglucosyl-1,2 dianteisoheptadecanoylglycerol + UDP in the cytosol. anteisoheptadecanoyl-UDP-glucosyltransferase (monoglucosyl), no gene assigned.
- Monoglucosyl-1,2 dianteisoheptadecanoylglycerol + UDPglucose <=> Diglucosyl-1,2 dianteisoheptadecanoylglycerol + H+ + UDP in the cytosol. anteisoheptadecanoyl-UDP-glucosyltransferase (diglucosyl), no gene assigned.
- 1,2-Dianteisoheptadecanoyl-sn-glycerol + ATP => ADP + H+ + 1,2-dianteisoheptadecanoyl-sn-glycerol 3-phosphate (14-methyl-hexadecanoyl, anteiso-C17) in the cytosol. anteisoheptadecanoyl-Diacylglycerol kinase, encoded by 393126.8.peg.1542.
- Glycerol 3-phosphate + H+ + fa1coa,Iso-C14:0 CoA Isotetradecanoyl-CoA => 1-isotetradecanoyl-sn-glycerol 3-phosphate (12-methyl-tridecanoyl, iso-C14) + CoA in the cytosol. isotetradecanoyl-glycerol-3-phosphate O-acyltransferase, encoded by 393126.8.peg.1359 and (393126.8.peg.1895 or 393126.8.peg.1896).
- 1-isotetradecanoyl-sn-glycerol 3-phosphate (12-methyl-tridecanoyl, iso-C14) + fa1coa,Iso-C14:0 CoA Isotetradecanoyl-CoA => CoA + H+ + 1,2-diisotetradecanoyl-sn-glycerol 3-phosphate (12-methyl-tridecanoyl, iso-C14) in the cytosol. isotetradecanoyl-1-acylglycerol-3-phosphate O-acyltransferase, encoded by 393126.8.peg.1730.
- CTP + H+ + 1,2-diisotetradecanoyl-sn-glycerol 3-phosphate (12-methyl-tridecanoyl, iso-C14) => CDP-1,2-diisotetradecanoylglycerol (12-methyl-tridecanoyl, iso-C14) + Diphosphate in the cytosol. isotetradecanoyl-phosphatidate cytidylyltransferase, encoded by 393126.8.peg.1394 or 393126.8.peg.1393.
- CDP-1,2-diisotetradecanoylglycerol (12-methyl-tridecanoyl, iso-C14) + Glycerol 3-phosphate => CMP + H+ + Phosphatidylglycerophosphate (12-methyltridecanoyl, iso-C14) in the cytosol. isotetradecanoyl-CDPdiacylglycerolsn-glycerol-3-phosphate 3-phosphatidyltransferase, encoded by 393126.8.peg.1472.
- Glycerol 3-phosphate + H+ + fa3coa,Iso-C15:0 CoA Isopentadecanoyl-CoA => 1-isopentadecanoyl-sn-glycerol 3-phosphate (13-methyl-tetradecanoyl, iso-C15) + CoA in the cytosol. isopentadecanoyl-glycerol-3-phosphate O-acyltransferase, encoded by 393126.8.peg.1359 and (393126.8.peg.1895 or 393126.8.peg.1896).
- 1-isopentadecanoyl-sn-glycerol 3-phosphate (13-methyl-tetradecanoyl, iso-C15) + fa3coa,Iso-C15:0 CoA Isopentadecanoyl-CoA => CoA + H+ + 1,2-diisopentadecanoyl-sn-glycerol 3-phosphate (13-methyl-tetradecanoyl, iso-C15) in the cytosol. isopentadecanoyl-1-acylglycerol-3-phosphate O-acyltransferase, encoded by 393126.8.peg.1730.
- CTP + H+ + 1,2-diisopentadecanoyl-sn-glycerol 3-phosphate (13-methyl-tetradecanoyl, iso-C15) => CDP-1,2-diisopentadecanoylglycerol (13-methyl-tetradecanoyl, iso-C15) + Diphosphate in the cytosol. isopentadecanoyl-phosphatidate cytidylyltransferase, encoded by 393126.8.peg.1394 or 393126.8.peg.1393.
- CDP-1,2-diisopentadecanoylglycerol (13-methyl-tetradecanoyl, iso-C15) + Glycerol 3-phosphate => CMP + H+ + Phosphatidylglycerophosphate (13-methyltetradecanoyl, iso-C15) in the cytosol. isopentadecanoyl-CDPdiacylglycerolsn-glycerol-3-phosphate 3-phosphatidyltransferase, encoded by 393126.8.peg.1472.
- Glycerol 3-phosphate + H+ + fa6coa,Iso-C16:0 CoA Isohexadecanoyl-CoA => 1-isohexadecanoyl-sn-glycerol 3-phosphate (14-methyl-pentadecanoyl, iso-C16) + CoA in the cytosol. isohexadecanoyl-glycerol-3-phosphate O-acyltransferase, encoded by 393126.8.peg.1359 and (393126.8.peg.1895 or 393126.8.peg.1896).
- 1-isohexadecanoyl-sn-glycerol 3-phosphate (14-methyl-pentadecanoyl, iso-C16) + fa6coa,Iso-C16:0 CoA Isohexadecanoyl-CoA => CoA + H+ + 1,2-diisohexadecanoyl-sn-glycerol 3-phosphate (14-methyl-pentadecanoyl, iso-C16) in the cytosol. isohexadecanoyl-1-acylglycerol-3-phosphate O-acyltransferase, encoded by 393126.8.peg.1730.
- CTP + H+ + 1,2-diisohexadecanoyl-sn-glycerol 3-phosphate (14-methyl-pentadecanoyl, iso-C16) => CDP-1,2-diisohexadecanoylglycerol (14-methyl-pentadecanoyl, iso-C16) + Diphosphate in the cytosol. isohexadecanoyl-phosphatidate cytidylyltransferase, encoded by 393126.8.peg.1394 or 393126.8.peg.1393.
- CDP-1,2-diisohexadecanoylglycerol (14-methyl-pentadecanoyl, iso-C16) + Glycerol 3-phosphate => CMP + H+ + Phosphatidylglycerophosphate (14-methylpentadecanoyl, iso-C16) in the cytosol. isohexadecanoyl-CDPdiacylglycerolsn-glycerol-3-phosphate 3-phosphatidyltransferase, encoded by 393126.8.peg.1472.
- Glycerol 3-phosphate + fa11coa, Iso-C17:0 CoA Isoheptadecanoyl-CoA => 1-isoheptadecanoyl-sn-glycerol 3-phosphate (15-methyl-hexadecanoyl, iso-C17) + CoA in the cytosol. isoheptadecanoyl-glycerol-3-phosphate O-acyltransferase, encoded by 393126.8.peg.1359 and (393126.8.peg.1895 or 393126.8.peg.1896).
- 1-isoheptadecanoyl-sn-glycerol 3-phosphate (15-methyl-hexadecanoyl, iso-C17) + fa11coa, Iso-C17:0 CoA Isoheptadecanoyl-CoA => CoA + 1,2-diisoheptadecanoyl-sn-glycerol 3-phosphate (15-methyl-hexadecanoyl, iso-C17) in the cytosol. isoheptadecanoyl-1-acylglycerol-3-phosphate O-acyltransferase, encoded by 393126.8.peg.1730.
- CTP + H+ + 1,2-diisoheptadecanoyl-sn-glycerol 3-phosphate (15-methyl-hexadecanoyl, iso-C17) => CDP-1,2-diisoheptadecanoylglycerol (15-methyl-hexadecanoyl, iso-C17) + Diphosphate in the cytosol. isoheptadecanoyl-phosphatidate cytidylyltransferase, encoded by 393126.8.peg.1394 or 393126.8.peg.1393.
- CDP-1,2-diisoheptadecanoylglycerol (15-methyl-hexadecanoyl, iso-C17) + Glycerol 3-phosphate => CMP + H+ + Phosphatidylglycerophosphate (15-methyl-hexadecanoyl, iso-C17) in the cytosol. isoheptadecanoyl-CDPdiacylglycerolsn-glycerol-3-phosphate 3-phosphatidyltransferase, encoded by 393126.8.peg.1472.
- H2O + Phosphatidylglycerophosphate (15-methyl-hexadecanoyl, iso-C17) => Phosphatidylglycerol (15-methyl-hexadecanoyl, iso-C17) + phosphate in the cytosol. isoheptadecanoyl-Phosphatidylglycerophosphate phosphohydrolase, no gene assigned.
- CDP-1,2-diisoheptadecanoylglycerol (15-methyl-hexadecanoyl, iso-C17) + L-serine => CMP + H+ + Phosphatidylserine (15-methyl-hexadecanoyl, iso-C17) in the cytosol. isoheptadecanoyl-CDPdiacylglycerol-serine O-phosphatidyltransferase, no gene assigned.
- H+ + Phosphatidylserine (15-methyl-hexadecanoyl, iso-C17) => CO2 + Phosphatidylethanolamine (15-methyl-hexadecanoyl, iso-C17) in the cytosol. isoheptadecanoyl-phosphatidylserine decarboxylase, no gene assigned.
- H2O + 1,2-diisoheptadecanoyl-sn-glycerol 3-phosphate (15-methyl-hexadecanoyl, iso-C17) => 1,2-Diisoheptadecanoyl-sn-glycerol + phosphate in the cytosol. isoheptadecanoyl-phosphatidic acid phosphatase, no gene assigned.
- 1,2-Diisoheptadecanoyl-sn-glycerol + ATP => ADP + H+ + 1,2-diisoheptadecanoyl-sn-glycerol 3-phosphate (15-methyl-hexadecanoyl, iso-C17) in the cytosol. isoheptadecanoyl-Diacylglycerol kinase, encoded by 393126.8.peg.1542.
- CTP + Glycerol 3-phosphate + H+ => CDPglycerol + Diphosphate in the cytosol. glycerol-3-phosphate cytidylyltransferase (EC 2.7.7.39), encoded by 393126.8.peg.1119.
- Glycerol 3-phosphate + NAD+ <=> Dihydroxyacetone phosphate + H+ + NADH in the cytosol. Glycerol-3-Phosphate Dehydrogenase (NAD) (EC 1.1.1.8, 1.1.1.94), encoded by 393126.8.peg.2022.
- Glycerol 3-phosphate + NADP+ <=> Dihydroxyacetone phosphate + H+ + NADPH in the cytosol. glycerol-3-phosphate dehydrogenase (NADP) (EC 1.1.1.94), encoded by 393126.8.peg.2022.
- FAD + Glycerol 3-phosphate <=> Dihydroxyacetone phosphate + FADH2 in the cytosol. glycerol 3 phosphate dehydrogenase FAD, encoded by 393126.8.peg.1368.
- Glycerol 3-phosphate + Ubiquinone-8 => Dihydroxyacetone phosphate + Ubiquinol-8 in the cytosol. glycerol-3-phosphate dehydrogenase (ubiquinone-8), encoded by 393126.8.peg.1368.
- Glycerol 3-phosphate + Menaquinone 8 => Dihydroxyacetone phosphate + Menaquinol 8 in the cytosol. glycerol-3-phosphate dehydrogenase (menaquinone-8), encoded by 393126.8.peg.1368.
- 2-Demethylmenaquinone 8 + Glycerol 3-phosphate => 2-Demethylmenaquinol 8 + Dihydroxyacetone phosphate in the cytosol. glycerol-3-phosphate dehydrogenase (demethylmenaquinone-8) (EC 1.1.99.5), encoded by 393126.8.peg.1368.
- CDP-1,2-dioctadecanoylglycerol + L-serine => CMP + H+ + phosphatidylserine (dioctadecanoyl, n-C18:0) in the cytosol. Phosphatidylserine syntase (n-C18:0) (EC 2.7.8.8), no gene assigned.
- H+ + phosphatidylserine (dioctadecanoyl, n-C18:0) => CO2 + phosphatidylethanolamine (dioctadecanoyl, n-C18:0) in the cytosol. Phosphatidylserine decarboxylase (n-C18:0) (EC 4.1.1.65), no gene assigned.
- Acetyl-CoA + H2O + 2,3,4,5-Tetrahydrodipicolinate <=> N Acetyl L 2 amino 6 oxopimelate + CoA in the cytosol. apolipoprotein N acyl transferase, encoded by 393126.8.peg.1040.
- 1,2-Diacyl-sn-glycerol (didodecanoyl, n-C12:0) + ATP => ADP + H+ + 1,2-didodecanoyl-sn-glycerol 3-phosphate in the cytosol. diacylglycerol kinase (n-C12:0), encoded by 393126.8.peg.1542.
- 1,2-Diacyl-sn-glycerol (ditetradecanoyl, n-C14:0) + ATP => ADP + H+ + 1,2-ditetradecanoyl-sn-glycerol 3-phosphate in the cytosol. diacylglycerol kinase (n-C14:0), encoded by 393126.8.peg.1542.
- 1,2-Diacyl-sn-glycerol (ditetradec-7-enoyl, n-C14:1) + ATP => ADP + H+ + 1,2-ditetradec-7-enoyl-sn-glycerol 3-phosphate in the cytosol. diacylglycerol kinase (n-C14:1), encoded by 393126.8.peg.1542.
- 1,2-Diacyl-sn-glycerol (dihexadecanoyl, n-C16:0) + ATP => ADP + H+ + 1,2-dihexadecanoyl-sn-glycerol 3-phosphate in the cytosol. diacylglycerol kinase (n-C16:0) (EC 2.7.1.107), encoded by 393126.8.peg.1542.
- 1,2-Diacyl-sn-glycerol (dihexadec-9-enoyl, n-C16:1) + ATP => ADP + H+ + 1,2-dihexadec-9-enoyl-sn-glycerol 3-phosphate in the cytosol. diacylglycerol kinase (n-C16:1), encoded by 393126.8.peg.1542.
- 1,2-Diacyl-sn-glycerol (dioctadec-11-enoyl, n-C18:1) + ATP => ADP + H+ + 1,2-dioctadec-11-enoyl-sn-glycerol 3-phosphate in the cytosol. diacylglycerol kinase (n-C18:1), encoded by 393126.8.peg.1542.
- sn-Glycero-3-phosphocholine + H2O => Choline + Glycerol 3-phosphate + H+ in the cytosol. Glycerophosphodiester Phosphodiesterase (Glycerophosphocholine) (EC 3.1.4.2, 3.1.4.46), encoded by 393126.8.peg.1367 or 393126.8.peg.631.
- 1,2-Dianteisopentadecanoyl-sn-glycerol + ATP => ADP + H+ + 1,2-dianteisopentadecanoyl-sn-glycerol 3-phosphate (12-methyl-tetradecanoyl, anteiso-C15) in the cytosol. anteisopentadecanoyl-Diacylglycerol kinase, encoded by 393126.8.peg.1542.
- 1,2-Diisohexadecanoyl-sn-glycerol + ATP => ADP + H+ + 1,2-diisohexadecanoyl-sn-glycerol 3-phosphate (14-methyl-pentadecanoyl, iso-C16) in the cytosol. isohexadecanoyl-Diacylglycerol kinase, encoded by 393126.8.peg.1542.
- 1,2-Diisopentadecanoyl-sn-glycerol + ATP => ADP + H+ + 1,2-diisopentadecanoyl-sn-glycerol 3-phosphate (13-methyl-tetradecanoyl, iso-C15) in the cytosol. isopentadecanoyl-Diacylglycerol kinase, encoded by 393126.8.peg.1542.
- 1,2-Diisotetradecanoyl-sn-glycerol + ATP => ADP + H+ + 1,2-diisotetradecanoyl-sn-glycerol 3-phosphate (12-methyl-tridecanoyl, iso-C14) in the cytosol. isotetradecanoyl-Diacylglycerol kinase, encoded by 393126.8.peg.1542.
- 1-Acyl-sn-glycero-3-phosphoethanolamine (n-C12:0) + H2O => laurate + sn-Glycero-3-phosphoethanolamine + H+ in the cytosol. Lysophospholipase L1 (2-acylglycerophosphoethanolamine, n-C12:0), encoded by 393126.8.peg.1333.
- sn-Glycero-3-phosphoethanolamine + H2O => Ethanolamine + Glycerol 3-phosphate + H+ in the cytosol. Glycerophosphodiester phosphodiesterase (Glycerophosphoethanolamine) (EC 3.1.4.2, 3.1.4.46), encoded by 393126.8.peg.1367 or 393126.8.peg.631.
- 1-Acyl-sn-glycero-3-phosphoethanolamine (n-C14:0) + H2O => sn-Glycero-3-phosphoethanolamine + H+ + tetradecanoate (n-C14:0) in the cytosol. Lysophospholipase L1 (2-acylglycerophosphoethanolamine, n-C14:0), encoded by 393126.8.peg.1333.
- 1-Acyl-sn-glycero-3-phosphoethanolamine (n-C14:1) + H2O => sn-Glycero-3-phosphoethanolamine + H+ + tetradecenoate (n-C14:1) in the cytosol. Lysophospholipase L1 (2-acylglycerophosphoethanolamine, n-C14:1), encoded by 393126.8.peg.1333.
- 1-Acyl-sn-glycero-3-phosphoethanolamine (n-C16:0) + H2O => sn-Glycero-3-phosphoethanolamine + H+ + Hexadecanoate (n-C16:0) in the cytosol. Lysophospholipase L1 (2-acylglycerophosphoethanolamine, n-C16:0), encoded by 393126.8.peg.1333.
- 1-Acyl-sn-glycero-3-phosphoethanolamine (n-C16:1) + H2O => sn-Glycero-3-phosphoethanolamine + H+ + Hexadecenoate (n-C16:1) in the cytosol. Lysophospholipase L1 (2-acylglycerophosphoethanolamine, n-C16:1), encoded by 393126.8.peg.1333.
- 1-Acyl-sn-glycero-3-phosphoethanolamine (n-C18:0) + H2O => sn-Glycero-3-phosphoethanolamine + H+ + octadecanoate (n-C18:0) in the cytosol. Lysophospholipase L1 (2-acylglycerophosphoethanolamine, n-C18:0), encoded by 393126.8.peg.1333.
- 1-Acyl-sn-glycero-3-phosphoethanolamine (n-C18:1) + H2O => sn-Glycero-3-phosphoethanolamine + H+ + octadecenoate (n-C18:1) in the cytosol. Lysophospholipase L1 (2-acylglycerophosphoethanolamine, n-C18:1), encoded by 393126.8.peg.1333.
- 1-Acyl-sn-glycero-3-phosphoglycerol (n-C12:0) + H2O => laurate + Glycerophosphoglycerol + H+ in the cytosol. Lysophospholipase L1 (2-acylglycerophosphoglycerol, n-C12:0), encoded by 393126.8.peg.1333.
- Glycerophosphoglycerol + H2O => Glycerol 3-phosphate + Glycerol + H+ in the cytosol. Glycerophosphodiester phosphodiesterase (Glycerophosphoglycerol) (EC 3.1.4.46), encoded by 393126.8.peg.1367 or 393126.8.peg.631.
- 1-Acyl-sn-glycero-3-phosphoglycerol (n-C14:0) + H2O => Glycerophosphoglycerol + H+ + tetradecanoate (n-C14:0) in the cytosol. Lysophospholipase L1 (2-acylglycerophosphoglycerol, n-C14:0), encoded by 393126.8.peg.1333.
- 1-Acyl-sn-glycero-3-phosphoglycerol (n-C14:1) + H2O => Glycerophosphoglycerol + H+ + tetradecenoate (n-C14:1) in the cytosol. Lysophospholipase L1 (2-acylglycerophosphoglycerol, n-C14:1), encoded by 393126.8.peg.1333.
- 1-Acyl-sn-glycero-3-phosphoglycerol (n-C16:0) + H2O => Glycerophosphoglycerol + H+ + Hexadecanoate (n-C16:0) in the cytosol. Lysophospholipase L1 (2-acylglycerophosphoglycerol, n-C16:0), encoded by 393126.8.peg.1333.
- 1-Acyl-sn-glycero-3-phosphoglycerol (n-C16:1) + H2O => Glycerophosphoglycerol + H+ + Hexadecenoate (n-C16:1) in the cytosol. Lysophospholipase L1 (2-acylglycerophosphoglycerol, n-C16:1), encoded by 393126.8.peg.1333.
- 1-Acyl-sn-glycero-3-phosphoglycerol (n-C18:0) + H2O => Glycerophosphoglycerol + H+ + octadecanoate (n-C18:0) in the cytosol. Lysophospholipase L1 (2-acylglycerophosphoglycerol, n-C18:0), encoded by 393126.8.peg.1333.
- 1-Acyl-sn-glycero-3-phosphoglycerol (n-C18:1) + H2O => Glycerophosphoglycerol + H+ + octadecenoate (n-C18:1) in the cytosol. Lysophospholipase L1 (2-acylglycerophosphoglycerol, n-C18:1), encoded by 393126.8.peg.1333.
- 2-dodecanoyl-sn-glycerol 3-phosphate + H2O => laurate + Glycerol 3-phosphate + 2 H+ in the cytosol. Lysophospholipase L2 (2-acylglycerophosphotidate, n-C12:0) (EC 3.1.1.5), encoded by 393126.8.peg.1333.
- 2-tetradecanoyl-sn-glycerol 3-phosphate + H2O => Glycerol 3-phosphate + 2 H+ + tetradecanoate (n-C14:0) in the cytosol. Lysophospholipase L2 (2-acylglycerophosphotidate, n-C14:0) (EC 3.1.1.5), encoded by 393126.8.peg.1333.
- 2-tetradec-7-enoyl-sn-glycerol 3-phosphate + H2O => Glycerol 3-phosphate + 2 H+ + tetradecenoate (n-C14:1) in the cytosol. Lysophospholipase L2 (2-acylglycerophosphotidate, n-C14:1) (EC 3.1.1.5), encoded by 393126.8.peg.1333.
- 2-hexadecanoyl-sn-glycerol 3-phosphate + H2O => Glycerol 3-phosphate + 2 H+ + Hexadecanoate (n-C16:0) in the cytosol. Lysophospholipase L2 (2-acylglycerophosphotidate, n-C16:0) (EC 3.1.1.5), encoded by 393126.8.peg.1333.
- 2-hexadec-9-enoyl-sn-glycerol 3-phosphate + H2O => Glycerol 3-phosphate + 2 H+ + Hexadecenoate (n-C16:1) in the cytosol. Lysophospholipase L2 (2-acylglycerophosphotidate, n-C16:1), encoded by 393126.8.peg.1333.
- 2-octadecanoyl-sn-glycerol 3-phosphate + H2O => Glycerol 3-phosphate + 2 H+ + octadecanoate (n-C18:0) in the cytosol. Lysophospholipase L2 (2-acylglycerophosphotidate, n-C18:0) (EC 3.1.1.5), encoded by 393126.8.peg.1333.
- 2-octadec-11-enoyl-sn-glycerol 3-phosphate + H2O => Glycerol 3-phosphate + 2 H+ + octadecenoate (n-C18:1) in the cytosol. Lysophospholipase L2 (2-acylglycerophosphotidate, n-C18:1), encoded by 393126.8.peg.1333.
- 2-Acyl-sn-glycero-3-phosphoethanolamine (n-C12:0) + H2O => laurate + sn-Glycero-3-phosphoethanolamine + H+ in the cytosol. Lysophospholipase L2 (2-acylglycerophosphoethanolamine, n-C12:0), encoded by 393126.8.peg.1333.
- 2-Acyl-sn-glycero-3-phosphoethanolamine (n-C14:0) + H2O => sn-Glycero-3-phosphoethanolamine + H+ + tetradecanoate (n-C14:0) in the cytosol. Lysophospholipase L2 (2-acylglycerophosphoethanolamine, n-C14:0), encoded by 393126.8.peg.1333.
- 2-Acyl-sn-glycero-3-phosphoethanolamine (n-C14:1) + H2O => sn-Glycero-3-phosphoethanolamine + H+ + tetradecenoate (n-C14:1) in the cytosol. Lysophospholipase L2 (2-acylglycerophosphoethanolamine, n-C14:1), encoded by 393126.8.peg.1333.
- 2-Acyl-sn-glycero-3-phosphoethanolamine (n-C16:0) + H2O => sn-Glycero-3-phosphoethanolamine + H+ + Hexadecanoate (n-C16:0) in the cytosol. Lysophospholipase L2 (2-acylglycerophosphoethanolamine, n-C16:0) (EC 3.1.1.5), encoded by 393126.8.peg.1333.
- 2-Acyl-sn-glycero-3-phosphoethanolamine (n-C16:1) + H2O => sn-Glycero-3-phosphoethanolamine + H+ + Hexadecenoate (n-C16:1) in the cytosol. Lysophospholipase L2 (2-acylglycerophosphoethanolamine, n-C16:1), encoded by 393126.8.peg.1333.
- 2-Acyl-sn-glycero-3-phosphoethanolamine (n-C18:0) + H2O => sn-Glycero-3-phosphoethanolamine + H+ + octadecanoate (n-C18:0) in the cytosol. Lysophospholipase L2 (2-acylglycerophosphoethanolamine, n-C18:0) (EC 3.1.1.5), encoded by 393126.8.peg.1333.
- 2-Acyl-sn-glycero-3-phosphoethanolamine (n-C18:1) + H2O => sn-Glycero-3-phosphoethanolamine + H+ + octadecenoate (n-C18:1) in the cytosol. Lysophospholipase L2 (2-acylglycerophosphoethanolamine, n-C18:1), encoded by 393126.8.peg.1333.
- 2-Acyl-sn-glycero-3-phosphoglycerol (n-C12:0) + H2O => laurate + Glycerophosphoglycerol + H+ in the cytosol. Lysophospholipase L2 (2-acylglycerophosphoglycerol, n-C12:0), encoded by 393126.8.peg.1333.
- 2-Acyl-sn-glycero-3-phosphoglycerol (n-C14:0) + H2O => Glycerophosphoglycerol + H+ + tetradecanoate (n-C14:0) in the cytosol. Lysophospholipase L2 (2-acylglycerophosphoglycerol, n-C14:0), encoded by 393126.8.peg.1333.
- 2-Acyl-sn-glycero-3-phosphoglycerol (n-C14:1) + H2O => Glycerophosphoglycerol + H+ + tetradecenoate (n-C14:1) in the cytosol. Lysophospholipase L2 (2-acylglycerophosphoglycerol, n-C14:1), encoded by 393126.8.peg.1333.
- 2-Acyl-sn-glycero-3-phosphoglycerol (n-C16:0) + H2O => Glycerophosphoglycerol + H+ + Hexadecanoate (n-C16:0) in the cytosol. Lysophospholipase L2 (2-acylglycerophosphoglycerol, n-C16:0), encoded by 393126.8.peg.1333.
- 2-Acyl-sn-glycero-3-phosphoglycerol (n-C16:1) + H2O => Glycerophosphoglycerol + H+ + Hexadecenoate (n-C16:1) in the cytosol. Lysophospholipase L2 (2-acylglycerophosphoglycerol, n-C16:1), encoded by 393126.8.peg.1333.
- 2-Acyl-sn-glycero-3-phosphoglycerol (n-C18:0) + H2O => Glycerophosphoglycerol + H+ + octadecanoate (n-C18:0) in the cytosol. Lysophospholipase L2 (2-acylglycerophosphoglycerol, n-C18:0), encoded by 393126.8.peg.1333.
- 2-Acyl-sn-glycero-3-phosphoglycerol (n-C18:1) + H2O => Glycerophosphoglycerol + H+ + octadecenoate (n-C18:1) in the cytosol. Lysophospholipase L2 (2-acylglycerophosphoglycerol, n-C18:1), encoded by 393126.8.peg.1333.